Sphingolipid metabolism in Lactobacillus rhamnosus ATCC 21052
Subsystem of AGORA2 Lactobacillus rhamnosus ATCC 21052, a genome-scale metabolic model of Lactobacillus rhamnosus ATCC 21052, version 2.01. It holds 4 reactions and 3 genes.
Reactions are grouped by the subsystem they have in other AGORA2 strains.

1. N-Acetyl-D-galactosaminyl-(N-acetylneuraminyl)-D-galactosyl-D-glucosylceramide Hydrolase (AGAGGCERH)
   N-Acetyl-D-galactosaminyl-1,4-beta-N-acetylneuraminyl-2,3-alpha-D- galactosyl-1,4-beta-D-glucosylceramide + Water <-> N-acetylneuraminate + GA2  (cytoplasm)
   Genes: HMPREF0541_RS03475

2. (N-Acetylneuraminyl)-D-galactosyl-D-glucosylceramide hydrolase (DGALGCH)
   beta-D-Galactosyl-1,4-beta-D-glucosylceramide + N-acetylneuraminate <-> alpha-N-acetylneuraminosyl-(2->3)-beta-D-galactosyl-(1->4)-beta-D-glucosylceramide(1-) + Water  (cytoplasm)
   Genes: HMPREF0541_RS03475

3. Sphingomyelin Phosphodiesterase (HMR_0795), EC 3.1.4.12
   Water + sphingomyelin betaine -> choline phosphate(1-) + N-acylsphingosine + proton  (cytoplasm)
   Genes: HMPREF0541_RS09705 or WP_005710615.1

4. Sialidase, Cytosol (Neu2) (NEU21)
   N-acetylneuraminosyl-D-galactosyl-N-acetyl-D-galactosaminyl-(N-acetylneuraminosyl)-D-galactosyl-D-glucosylceramide dianion + Water -> N-acetylneuraminate + ganglioside GM1  (cytoplasm)
   Genes: HMPREF0541_RS03475

Genes: HMPREF0541_RS03475, HMPREF0541_RS09705, WP_005710615.1